1382920.3 (emmamglass/PATHGENN): Monoterpenoid biosynthesis
Organism: Helicobacter pylori oki102
3 reactions and 1 gene.
The model file names no subsystems; reactions are grouped by the subsystem or pathway that their identifiers have in BiGG, VMH, KEGG or MetaCyc, so a group may be only a fragment of its pathway.

- Limonene + NADPH + O2 + H+ → (-)-trans-Carveol + H2O + NADP in the cytosol. (-)-Limonene,NADPH:oxygen oxidoreductase (6-hydroxylating) (EC 1.14.13.48), encoded by ag:AAC25032.
- NADP + (-)-trans-Carveol ⇌ Carvol + NADPH + H+ in the cytosol. Carveol Dehydrogenase (EC 1.1.1.243), encoded by ag:AAC25032.
- NADPH + O2 + H+ + Limonene → Perillyl alcohol + H2O + NADP in the cytosol. (-)-Limonene,NADPH:oxygen oxidoreductase (7-hydroxylating) (EC 1.14.13.49), encoded by ag:AAC25032.